Propanoate metabolism in Pantoea agglomerans
Subsystem of KBase model GCF_001709315.1, a genome-scale metabolic model of Pantoea agglomerans. It holds 9 reactions and 8 genes.
The model file names no subsystems; reactions are grouped by the subsystem or pathway that their identifiers have in BiGG, VMH, KEGG or MetaCyc, so a group may be only a fragment of its pathway.

1. 2-Methyl-3-oxopropanoate:NAD+ oxidoreductase (CoA-propanoylating), EC 1.2.1.27
   NAD + CoA + 3-Oxo-2-methylpropanoate <-> NADH + CO2 + Propionyl-CoA  (cytosol)
   Genes: BEE12_RS05585
   KEGG R00922

2. propanoyl-CoA:formate C-propanoyltransferase, EC 2.3.1.-, 2.3.1.54
   CoA + 2-Oxobutyrate <-> Formate + Propionyl-CoA  (cytosol)
   Genes: BEE12_RS02265 and BEE12_RS13430
   KEGG R06987

3. propanoyl-CoA:phosphate propanoyltransferase, EC 2.3.1.-, 2.3.1.222, 2.3.1.8
   Phosphate + Propionyl-CoA <-> CoA + Propionyl phosphate  (cytosol)
   Genes: BEE12_RS01145
   KEGG R00921

4. ATP:propanoate phosphotransferase, EC 2.7.2.1, 2.7.2.15
   ATP + Propionate <-> ADP + Propionyl phosphate  (cytosol)
   Genes: BEE12_RS01140
   KEGG R01353

5. Propanoate:CoA ligase (ADP-forming), EC 6.2.1.13
   ATP + CoA + Propionate <-> ADP + Phosphate + Propionyl-CoA  (cytosol)
   Genes: BEE12_RS08260
   KEGG R00920

6. glycerone-phosphate phosphate-lyase (methylglyoxal-forming), EC 4.2.3.3
   Glycerone-phosphate -> Phosphate + 2-Oxopropanal  (cytosol)
   Genes: BEE12_RS13690
   KEGG R01016

7. ATP:propanoate adenylyltransferase, EC 6.2.1.1, 6.2.1.17
   PPi + Propionyladenylate -> ATP + Propionate  (cytosol)
   Genes: BEE12_RS08260
   KEGG R01354

8. Propionyladenylate:CoA propionyltransferase, EC 6.2.1.1, 6.2.1.17
   CoA + Propionyladenylate -> AMP + H+ + Propionyl-CoA  (cytosol)
   Genes: BEE12_RS08260
   KEGG R00926

9. Propane-1,2-diol:NAD+ oxidoreductase, EC 1.1.1.77
   NAD + 1,2-Propanediol <-> NADH + H+ + L-Lactaldehyde  (cytosol)
   Genes: BEE12_RS19750
   KEGG R02257